1_BLASTP (AuReMe/MeneVal): folate polyglutamylation
Organism: an organism or community that the file does not name
3 reactions and 1 gene.
The model file names no subsystems; reactions are grouped by the subsystem or pathway that their identifiers have in BiGG, VMH, KEGG or MetaCyc, so a group may be only a fragment of its pathway.

1. FPGS (FOLYLPOLYGLUTAMATESYNTH-RXN)
   a tetrahydrofolate + L-glutamate + ATP => ADP + a tetrahydrofolate + phosphate  (cytosol)
   Genes: c2860

2. FORMYLTHFGLUSYNTH-RXN
   an N10-formyltetrahydrofolate + L-glutamate + ATP => ADP + an N10-formyltetrahydrofolate + phosphate  (cytosol)
   Genes: c2860

3. RXN0-2921
   L-glutamate + a 5,10-methylenetetrahydrofolate + ATP => ADP + phosphate + a 5,10-methylenetetrahydrofolate  (cytosol)
   Genes: c2860